The Consensus Genome-Scale Metabolic Model of Yeast (hongzhonglu/digital_cell_course), a genome-scale metabolic model of Saccharomyces cerevisiae S288C: subsystems with one or two reactions

Biotin metabolism
1. 8-amino-7-oxononanoate synthase (r_0094)
   H+ + L-alanine + pimeloyl-CoA => 8-amino-7-oxononanoate + CO2 + CoA  (cytoplasm)
   Evidence: PMID 16269718
   Note: model.S(601,77) curated (PR #222)

Fatty acid degradation
1. acetyl-CoA C-acetyltransferase (r_0104), EC 2.3.1.9
   2 acetyl-CoA <=> acetoacetyl-CoA + CoA  (mitochondrion)
   Genes: ERG10 [YPL028W]

Glycosylphosphatidylinositol (gpi)-anchor biosynthesis
1. GPI-anchor assembly, step 5 (r_0519), EC 2.4.1.-
   6-(alpha-D-glucosaminyl)-O-acyl-1-phosphatidyl-1D-myo-inositol + dolichyl D-mannosyl phosphate <=> 6-O-[alpha-D-mannosyl-(1->4)-alpha-D-glucosaminyl]-O-acyl-1-phosphatidyl-1D-myo-inositol + dolichyl phosphate  (endoplasmic reticulum)
   Genes: PBN1 [YCL052C] and GPI14 [YJR013W]
   Evidence: PMID 11102867
2. GPI-anchor assembly, step 9 (r_0523), EC 2.-.-.-
   6-O-{alpha-D-mannosyl-(1->2)-alpha-D-mannosyl-(1->6)-2-O-[(2-aminoethyl)phosphoryl]-alpha-D-mannosyl-(1->4)-alpha-D-glucosaminyl}-O-acyl-1-phosphatidyl-1D-myo-inositol + phosphatidylethanolamine backbone <=> 6-[6-(2-aminoethylphosphoryl)-alpha-mannosyl-(1->6)-2-(2-aminoethylphosphoryl)-alpha-mannosyl-(1->6)-alpha-2-(2-aminoethylphosphoryl)mannosyl-(1->4)-alpha-glucosaminyl]-O-acyl-1-phosphatidyl-1D-myo-inositol + diglyceride backbone  (endoplasmic reticulum)
   Genes: GPI11 [YDR302W] or GPI13 [YLL031C]
   Evidence: PMID 10793139

Propanoate metabolism
1. methylisocitrate lyase (r_0734), EC 4.1.3.30
   (2S,3R)-3-hydroxybutane-1,2,3-tricarboxylic acid => pyruvate + succinate  (mitochondrion)
   Genes: ICL2 [YPR006C]
   Evidence: PMID 16332871
2. methylglyoxal synthase (r_1936)
   dihydroxyacetone phosphate => methylglyoxal + phosphate  (cytoplasm)

Transport [e, ce]
1. zymosterol transport (r_1278)
   zymosterol [extracellular] <=> zymosterol [cell envelope]
   Genes: PDR11 [YIL013C] or AUS1 [YOR011W]
   Evidence: PMID 12077145

Superoxide metabolism
1. superoxide:superoxide oxidoreductase (r_4190), EC 1.15.1.1
   2 H+ + 2 superoxide => hydrogen peroxide + oxygen  (mitochondrion)
   Genes: SOD2 [YHR008C]
   Note: added after new annotation (PR #142) | rxnDirection curated (PR #227)
2. superoxide:superoxide oxidoreductase (r_4270), EC 1.15.1.1
   2 H+ + 2 superoxide => hydrogen peroxide + oxygen  (cytoplasm)
   Genes: SOD1 [YJR104C]
   Note: added after new annotation (PR #142) | rxnDirection curated (PR #227)

Transport [m, v]
1. Zinc transporter YKE4 (r_4195)
   Zn(2+) [mitochondrion] <=> Zn(2+) [vacuole]
   Genes: ZRC1 [YMR243C] or COT1 [YOR316C]
   Note: added after new annotation (PR #142)

Taurine and hypotaurine metabolism
1. alkaline phosphatase (r_4351), EC 3.1.3.-
   H2O + cysteamine S-phosphate => phosphate + cysteamine  (cytoplasm)
   Note: added after the Biolog update (PR #149); rhea:37251;cysteamine S-phosphate_P Source
2. Cysteamine:oxygen oxidoreductase (r_4353), EC 1.13.11.19
   oxygen + cysteamine => H+ + hypotaurine  (cytoplasm)
   Note: added after the Biolog update (PR #149); rhea:14409;cysteamine S-phosphate_P Source